Pathway: Pentose phosphate pathway - Rickettsia rickettsii Hlp#2
KEGG pathway rrp00030
Organism: Rickettsia rickettsii Hlp#2 (Prokaryotes > Bacteria > Alphaproteobacteria > Rickettsia)
The steps and any description are KEGG's general ones. This genome's genes are matched to them by orthology.
Class: Metabolism > Carbohydrate metabolism

Reactions:
D-Ribulose 5-phosphate <=> D-Ribose 5-phosphate. D-Ribose 5-phosphate <=> D-Ribulose 5-phosphate (R01056, EC 5.3.1.6). Catalysed by ribose 5-phosphate isomerase B: RPK_04185.
